Glycerophospholipid metabolism in an organism or community that the file does not name
Subsystem of Pseudomonas_E_qingdaonensis_S5_bc5_testmultiplegenomes (TheMEMOLab/SalmonMicrobialGenomeAtlas_SMGA), a genome-scale metabolic model of an organism or community that the file does not name. It holds 6 reactions and 7 genes.
The model file names no subsystems; reactions are grouped by the subsystem or pathway that their identifiers have in BiGG, VMH, KEGG or MetaCyc, so a group may be only a fragment of its pathway.

reaction | equation | compartment | EC | gene rule | PMID
sn Glycero 3 phosphocholine glycerophosphohydrolase | H2O + Sn-Glycero-3-phosphocholine → H+ + Glycerol 3-phosphate + Choline | cytosol | 3.1.4.2, 3.1.4.46 | Pseudomonas_E_qingdaonensis_S5_bc5__testmultiplegenomes.RAST.CDS.3132 or Pseudomonas_E_qingdaonensis_S5_bc5__testmultiplegenomes.RAST.CDS.3133 | -
sn Glycerol 3 phosphate NAD plus 2 oxidoreductase | NAD+ + Glycerol 3-phosphate ⇌ H+ + NADH + Dihydroxyacetone phosphate | cytosol | 1.1.1.8, 1.1.1.94 | Pseudomonas_E_qingdaonensis_S5_bc5__testmultiplegenomes.RAST.CDS.1211 | -
sn Glycerol 3 phosphate NADP plus 2 oxidoreductase | NADP+ + Glycerol 3-phosphate ⇌ H+ + NADPH + Dihydroxyacetone phosphate | cytosol | 1.1.1.94 | Pseudomonas_E_qingdaonensis_S5_bc5__testmultiplegenomes.RAST.CDS.1211 | -
sn Glycerol 3 phosphate acceptor 2 oxidoreductase | H+ + FAD + Glycerol 3-phosphate ⇌ FADH2 + Dihydroxyacetone phosphate | cytosol | 1.1.5.3, 1.1.99.5 | Pseudomonas_E_qingdaonensis_S5_bc5__testmultiplegenomes.RAST.CDS.3765 or Pseudomonas_E_qingdaonensis_S5_bc5__testmultiplegenomes.RAST.CDS.3766 | -
sn Glycero 3 phosphoethanolamine glycerophosphohydrolase | H2O + Sn-Glycero-3-phosphoethanolamine → H+ + Ethanolamine + Glycerol 3-phosphate | cytosol | 3.1.4.2, 3.1.4.46 | Pseudomonas_E_qingdaonensis_S5_bc5__testmultiplegenomes.RAST.CDS.3133 or Pseudomonas_E_qingdaonensis_S5_bc5__testmultiplegenomes.RAST.CDS.3132 | -
ethanolamine ammonia lyase acetaldehyde forming | Ethanolamine → Ammonium + Acetaldehyde | cytosol | 4.3.1.7 | Pseudomonas_E_qingdaonensis_S5_bc5__testmultiplegenomes.RAST.CDS.4421 or Pseudomonas_E_qingdaonensis_S5_bc5__testmultiplegenomes.RAST.CDS.4420 | -

Genes: Pseudomonas_E_qingdaonensis_S5_bc5__testmultiplegenomes.RAST.CDS.4421, Pseudomonas_E_qingdaonensis_S5_bc5__testmultiplegenomes.RAST.CDS.4420, Pseudomonas_E_qingdaonensis_S5_bc5__testmultiplegenomes.RAST.CDS.1211, Pseudomonas_E_qingdaonensis_S5_bc5__testmultiplegenomes.RAST.CDS.3765, Pseudomonas_E_qingdaonensis_S5_bc5__testmultiplegenomes.RAST.CDS.3766, Pseudomonas_E_qingdaonensis_S5_bc5__testmultiplegenomes.RAST.CDS.3132, Pseudomonas_E_qingdaonensis_S5_bc5__testmultiplegenomes.RAST.CDS.3133